Glyoxylate and dicarboxylate metabolism in [Eubacterium] sp. CAG:38 (metagenomic species pangenome msp_0048)
Subsystem of Gut microbiome atlas model msp_0048, a genome-scale metabolic model of [Eubacterium] sp. CAG:38 (metagenomic species pangenome msp_0048). It holds 14 reactions.
The model file names no subsystems; reactions are grouped by the subsystem or pathway that their identifiers have in BiGG, VMH, KEGG or MetaCyc, so a group may be only a fragment of its pathway.

1. (R,R)-Tartrate hydro-lyase (rxn00245), EC 4.2.1.32, 4.2.1.81
   Tartrate => H2O + Oxaloacetate  (cytosol)

2. 4-Hydroxy-2-oxoglutarate glyoxylate-lyase (rxn00328), EC 4.1.3.16, 4.1.1.3, 4.1.2.14
   4-Hydroxy-2-oxoglutarate => Pyruvate + Glyoxalate  (cytosol)

3. Glycolate:NAD+ oxidoreductase (rxn00512), EC 1.1.1.26, 1.1.1.29
   NADH + Glyoxalate + H+ => NAD + Glycolate  (cytosol)

4. (S)-2-Hydroxy-acid:oxygen 2-oxidoreductase (rxn00333), EC 1.1.3.15
   O2 + Glycolate => H2O2 + Glyoxalate  (cytosol)

5. Formate:NAD+ oxidoreductase (rxn00371), EC 1.2.1.2
   NAD + Formate => NADH + CO2  (cytosol)

6. glycine synthase (rxn00908), EC 2.1.2.10
   NAD + Glycine + Tetrahydrofolate <=> NADH + CO2 + NH3 + 5-10-Methylenetetrahydrofolate  (cytosol)

7. 2-Phosphoglycolate phosphohydrolase (rxn00980), EC 3.1.3.18
   H2O + 2-Phosphoglycolate => Phosphate + H+ + Glycolate  (cytosol)

8. (R)-Glycerate:NAD+ oxidoreductase (rxn01280), EC 1.1.1.60
   NADH + H+ + Tartronate semialdehyde => NAD + Glycerate  (cytosol)

9. (R)-Glycerate:NADP+ oxidoreductase (rxn01281), EC 1.1.1.60
   NADPH + H+ + Tartronate semialdehyde => NADP + Glycerate  (cytosol)

10. Glycol:NAD+ oxidoreductase (rxn01305), EC 1.1.1.77
   NAD + 1,2-Ethanediol <=> NADH + H+ + Glycolaldehyde  (cytosol)

11. glycolaldehyde:NAD+ oxidoreductase (rxn00979), EC 1.2.1.21
   H2O + NAD + Glycolaldehyde => NADH + 2 H+ + Glycolate  (cytosol)

12. (R)-3-Hydroxybutanoyl-CoA:NADP+ oxidoreductase (rxn01453), EC 1.1.1.36
   NADPH + H+ + Acetoacetyl-CoA => NADP + (R)-3-Hydroxybutanoyl-CoA  (cytosol)

13. (3R)-3-Hydroxybutanoyl-CoA hydro-lyase (rxn02168), EC 4.2.1.55
   (R)-3-Hydroxybutanoyl-CoA <=> H2O + Crotonyl-CoA  (cytosol)

14. L-Glutamate:ferredoxin oxidoreductase (transaminating) (rxn12822), EC 1.4.7.1
   2-Oxoglutarate + L-Glutamine + 2 H+ + 2 Reducedferredoxin => 2 L-Glutamate + 2 Oxidizedferredoxin  (cytosol)